Tricarboxylic Acid Cycle in an organism or community that the file does not name
Subsystem of iTri101 (Robaina/cgem_galapagos), a genome-scale metabolic model of an organism or community that the file does not name. It holds 12 reactions and 16 genes.

reaction | equation | compartment | EC | gene rule | PMID
TCA_AKGSSA: 2-oxoglutarate decarboxylase | H+ + 2-Oxoglutarate → CO2 + 4-Oxobutanoate | cytosol | 2.2.1.6 | ((Tery_1850) and (Tery_1928)) or ((Tery_1850) and (Tery_2843)) | -
TCA_SSAOR: Succinate-semialdehyde:NAD+ oxidoreductase | NADP+ + Water + 4-Oxobutanoate → NADPH + 2 H+ + Succinate | cytosol | 1.2.1.16, 1.2.1.24 | Tery_1926 | -
TCA_FRED1: fumarate reductase | Menaquinone_8 + Succinate → Menaquinol_8 + Fumarate | cytosol | 1.3.5.4 | (Tery_2455) and (Tery_2474) and (Tery_3726) | -
TCA_fumC: (S)-Malate hydro-lyase | Water + Fumarate ⇌ L-Malate | cytosol | 4.2.1.2 | Tery_1328 | -
TCA_Oro: (S)-Dihydroorotate:oxygen oxidoreductase | S-Dihydroorotate + Fumarate → Orotate + Succinate | cytosol | 1.3.98.1 | Tery_2007 | -
TCA_FSPQ9: Plastoquinone reduction | FAD + Succinate → FADH2 + Fumarate | cytosol | 1.3.5.1 | Tery_0453 or Tery_2474 or Tery_3726 | -
TCA_SF_ubi: succinate dehydrogenase (irreversible) | Ubiquinone-8 + Succinate → Ubiquinol-8 + Fumarate | cytosol | 1.3.99.1 | (Tery_0453) and (Tery_1926) and (Tery_2455) and (Tery_2474) and (Tery_3726) | -
TCA_succoa: Succinate:CoA ligase (ADP-forming) | Coenzyme_A + ATP + Succinate ⇌ Succinyl-CoA + ADP + Inorganic Phosphate | cytosol | 6.2.1.5 | (Tery_2750) and (Tery_2751) | -
TCA_DHLIPODH: pyruvate:thiamin diphosphate acetaldehydetransferase | Coenzyme_A + NAD+ + Pyruvate → AcCoA + NADH + CO2 | cytosol | 1.2.4.1 | Tery_5066 | -
TCA_oaacit: Citrate oxaloacetate-lyase ((pro-3S)-CH2COO- -> acetyl-CoA) | AcCoA + Water + Oxaloacetate → Coenzyme_A + H+ + Citrate | cytosol | 2.3.3.1 | Tery_1580 | -
TCA_icit: bifunctional aconitate hydratase 2/2-methylisocitrate dehydratase | Citrate ⇌ Isocitrate | cytosol | 4.2.1.3 | Tery_0664 | -
TCA_ICDH: Isocitrate dehydrogenase | NADP+ + Isocitrate → NADPH + CO2 + 2-Oxoglutarate | cytosol | 1.1.1.42 | Tery_0071 | -